One subsystem of AGORA2 Cronobacter sakazakii E764, a genome-scale metabolic model of Cronobacter sakazakii E764, version 2.01: 5 reactions and 8 genes.

reaction | equation | compartment | EC | gene rule | PMID
Cystathionine Gamma-Lyase | H2O + selenomethionine ⇌ 2-Oxobutanoate + Methaneselenol + Ammonium | cytosol | 4.4.1.1 | UOK_RS0112440 | -
Se-Adenosylselenohomocysteine Hydrolase | H2O + Se-Adenosylselenohomocysteine → Adenosine + Selenohomocysteine | cytosol | 3.3.1.1 | WP_038881382.1 or WP_038879883.1 or UOK_RS0119720 | -
Selanocystathionine Beta-Synthase | Selenohomocysteine + L-serine → H2O + Selenocystathionine | cytosol | 4.2.1.22 | UOK_RS0118930 or WP_038881304.1 | -
Selenophosphate Synthase | ATP + H2O + Selenide → AMP + phosphate + Selenophosphate | cytosol | 2.7.9.3 | glpE [WP_004388026.1] | -
selenocysteine synthase | Selenophosphate + L-Seryl-tRNA(Sec) → H+ + phosphate + L-Selenocysteinyl-tRNA(Sec) | cytosol | 2.9.1.1 | WP_038880361.1 | -

Genes: UOK_RS0112440, WP_038881382.1, WP_038879883.1, UOK_RS0119720, WP_038880361.1, UOK_RS0118930, WP_038881304.1, glpE

Subsystem: Selenoamino acid metabolism